One subsystem of Path2Models BMID000000140266, a genome-scale metabolic model of Caldicellulosiruptor saccharolyticus (strain ATCC 43494 / DSM 8903): 3 reactions and 6 genes.
The model assigns no subsystems; reactions are grouped by the KEGG pathway of their KEGG reaction, so a group may be only a fragment of its pathway. Arrows are two-way because the pipeline did not curate directions.

1. reduced ferredoxin:acetylene oxidoreductase (ATP-hydrolysing), EC 1.18.6.1
   2 H(+) + reduced ferredoxin + H2O + ATP + acetylene <-> oxidized ferredoxin + ADP + phosphate + ethene  (intracellular)
   Genes: Csac_2462 or Csac_2463 or Csac_2466

2. trans-3-Chloro-2-propene-1-ol:NAD+ oxidoreductase, EC 1.1.1.1
   H(+) + NADH(2-) + trans-3-Chloroallyl aldehyde <-> 3-chloroprop-2-en-1-ol + NAD(+)  (intracellular)
   Genes: Csac_0395 or Csac_0407 or Csac_0711

3. cis-3-chloro-2-propene-1-ol:NAD+ oxidoreductase, EC 1.1.1.1
   H(+) + NADH(2-) + cis-3-Chloroallyl aldehyde <-> cis-3-chloroprop-2-en-1-ol + NAD(+)  (intracellular)
   Genes: Csac_0395 or Csac_0407 or Csac_0711

Subsystem: Chloroalkane and chloroalkene degradation